Transport in Komagataella phaffii GS115 (part 22 of 31)
Subsystem of pcSecPichia (edkerk/pcSecYeastSpecies), a genome-scale metabolic model of Komagataella phaffii GS115. It holds 6203 reactions and 186 genes.
The model file names no subsystems; reactions are grouped by the subsystem or pathway that their identifiers have in BiGG, VMH, KEGG or MetaCyc, so a group may be only a fragment of its pathway.

- 2 H2O [cytoplasm] + 2 GTP [cytoplasm] + PAS_chr3_1093_M8_GNG_G4_mature [Golgi] => 2 H+ [cytoplasm] + 2 Phosphate [cytoplasm] + 2 GDP [cytoplasm] + PAS_chr3_1093_M8_GNG_G4_mature_COPI_G1 [cytoplasm]. PAS chr3 1093 M8 GNG G4 mature GLER COPI formation Arf1p Gea2p Rer1p Erd2p Cop1p Sec26p Sec27p Sec21p Ret2p Sec28p Ret3p, no gene assigned.
- PAS_chr3_1093_M8_GNG_G4_mature_COPI_G1 [cytoplasm] => PAS_chr3_1093_mature [endoplasmic reticulum]. PAS chr3 1093 M8 GNG G4 mature GLER COPI uncoating and fission Rer1p Ret2p Cop1p Sec27p Sec21p Bet1p, no gene assigned.
- PAS_chr3_1093_mature [endoplasmic reticulum] => PAS_chr3_1093_folding [endoplasmic reticulum membrane]. PAS_chr3_1093_M8_GNG_G4_mature_GLER3_final demand, no gene assigned.
- 14 H2O [cytoplasm] + 14 ATP [cytoplasm] + PAS_chr3_1099_translocate_3 [cytoplasm] => 14 H+ [cytoplasm] + 14 Phosphate [cytoplasm] + 14 ADP [cytoplasm] + PAS_chr3_1099 [endoplasmic reticulum]. PAS_chr3_1099_Post_translation_PSTA_sec_BIP_NEFS_complex, no gene assigned.
- H2O [cytoplasm] + PAS_chr3_1099_translocate_3 [cytoplasm] => PAS_chr3_1099 [endoplasmic reticulum] + PAS_chr3_1099_sp [endoplasmic reticulum]. PAS_chr3_1099_Signal peptidase, no gene assigned.
- PAS_chr3_1099_sp [endoplasmic reticulum] => PAS_chr3_1099_sp [cytoplasm]. PAS_chr3_1099_export sp to cytosol, no gene assigned.
- 8 Ubiquitin_for_Transfer [cytoplasm] + PAS_chr3_1099_M9_misf_G5 [endoplasmic reticulum] => 8 Ubiquitin [cytoplasm] + PAS_chr3_1099_M9_misf_G6 [cytoplasm]. PAS_chr3_1099_M9_Survaliancecplx formation of misfoled protein_Yos9p_Hrd1p_Hrd3p, no gene assigned.
- PAS_chr3_1099_M9_misf_G6 [cytoplasm] => 2 N-Acetyl-D-glucosamine 1-phosphate [cytoplasm] + 7 D-Mannose [endoplasmic reticulum] + PAS_chr3_1099_misfolding [cytoplasm]. PAS chr3 1099 M9 ERAD sec Dsk2p Rad23p Png1p Uba1p complex, no gene assigned.
- PAS_chr3_1099_M8_COP_coated [endoplasmic reticulum] => PAS_chr3_1099_M8_COP_coated [cytoplasm]. PAS_chr3_1099_M8_COPII_common_ERGLA_Sec12p_Sar1p_Sec23p_Sec24p_Erv29p COPII formation, no gene assigned.
- H2O [cytoplasm] + GTP [cytoplasm] + PAS_chr3_1099_M8_COP_coated [cytoplasm] => H+ [cytoplasm] + Phosphate [cytoplasm] + GDP [cytoplasm] + PAS_chr3_1099_M8 [Golgi]. PAS_chr3_1099_M8_COPII_common_ERGLA_Ypt1p_Uso1p_bug1p_Bet3p_Bet5p_Trs20p_Trs23p_Trs31p_Trs33p COPII fusion, no gene assigned.
- 4 H2O [cytoplasm] + 4 GTP [cytoplasm] + PAS_chr3_1099_M8_GNG_G4_mature [Golgi] => 4 H+ [cytoplasm] + 4 Phosphate [cytoplasm] + 4 GDP [cytoplasm] + PAS_chr3_1099_folding [vacuolar membrane]. PAS_chr3_1099_M8_GNG_G4_mature_Direct vacuol transit pathway_Apl6p_Aps3p_Apm3p_Apl5p_Vam3p_Clc1p_Chc1p_Arf1p_Swa2p_Vps1p, no gene assigned.
- PAS_chr3_1099_folding [vacuolar membrane] => GLYCt_no_1_fwd_complex [cytoplasm]. GLYCt_no_1_fwd_complex_formation, no gene assigned.
- PAS_chr3_1099_folding [vacuolar membrane] => GLYCt_no_1_rvs_complex [cytoplasm]. GLYCt_no_1_rvs_complex_formation, no gene assigned.
- PAS_chr3_1110_peptide [cytoplasm] => PAS_chr3_1110_peptide [mitochondrion]. Importing PAS_chr3_1110 into m, no gene assigned.
- PAS_chr3_1110_subunit [mitochondrion] => PAS_chr3_1110_subunit [cytoplasm]. export PAS_chr3_1110 subunit from m, no gene assigned.
- PAS_chr3_1111_peptide [cytoplasm] => PAS_chr3_1111_peptide [mitochondrion]. Importing PAS_chr3_1111 into m, no gene assigned.
- PAS_chr3_1111_subunit [mitochondrion] => PAS_chr3_1111_subunit [cytoplasm]. export PAS_chr3_1111 subunit from m, no gene assigned.
- PAS_chr3_1119_peptide [cytoplasm] => PAS_chr3_1119_peptide [mitochondrion]. Importing PAS_chr3_1119 into m, no gene assigned.
- PAS_chr3_1119_subunit [mitochondrion] => PAS_chr3_1119_subunit [cytoplasm]. export PAS_chr3_1119 subunit from m, no gene assigned.
- 25 H2O [cytoplasm] + 25 ATP [cytoplasm] + PAS_chr3_1127_translocate_3 [cytoplasm] => 25 H+ [cytoplasm] + 25 Phosphate [cytoplasm] + 25 ADP [cytoplasm] + PAS_chr3_1127 [endoplasmic reticulum]. PAS_chr3_1127_Post_translation_PSTA_sec_BIP_NEFS_complex, no gene assigned.
- H2O [cytoplasm] + PAS_chr3_1127_translocate_3 [cytoplasm] => PAS_chr3_1127 [endoplasmic reticulum] + PAS_chr3_1127_sp [endoplasmic reticulum]. PAS_chr3_1127_Signal peptidase, no gene assigned.
- PAS_chr3_1127_sp [endoplasmic reticulum] => PAS_chr3_1127_sp [cytoplasm]. PAS_chr3_1127_export sp to cytosol, no gene assigned.
- 8 Ubiquitin_for_Transfer [cytoplasm] + PAS_chr3_1127_M9_misf_G5 [endoplasmic reticulum] => 8 Ubiquitin [cytoplasm] + PAS_chr3_1127_M9_misf_G6 [cytoplasm]. PAS_chr3_1127_M9_Survaliancecplx formation of misfoled protein_Yos9p_Hrd1p_Hrd3p, no gene assigned.
- PAS_chr3_1127_M9_misf_G6 [cytoplasm] => 2 N-Acetyl-D-glucosamine 1-phosphate [cytoplasm] + 7 D-Mannose [endoplasmic reticulum] + PAS_chr3_1127_misfolding [cytoplasm]. PAS chr3 1127 M9 ERAD sec Dsk2p Rad23p Png1p Uba1p complex, no gene assigned.
- PAS_chr3_1127_M8_COP_coated [endoplasmic reticulum] => PAS_chr3_1127_M8_COP_coated [cytoplasm]. PAS_chr3_1127_M8_COPII_common_ERGLA_Sec12p_Sar1p_Sec23p_Sec24p_Erv29p COPII formation, no gene assigned.
- H2O [cytoplasm] + GTP [cytoplasm] + PAS_chr3_1127_M8_COP_coated [cytoplasm] => H+ [cytoplasm] + Phosphate [cytoplasm] + GDP [cytoplasm] + PAS_chr3_1127_M8 [Golgi]. PAS_chr3_1127_M8_COPII_common_ERGLA_Ypt1p_Uso1p_Bet3p_Bet5p_Trs20p_Trs23p_Trs31p_Trs33p COPII fusion, no gene assigned.
- PAS_chr3_1127_M8_GNG_G4_mature [Golgi] => PAS_chr3_1127_folding [Golgi membrane]. PAS chr3 1127 M8 GNG G4 mature transportFromGolgiToOthercompartment, no gene assigned.
- PAS_chr3_1127_folding [Golgi membrane] => PSERDv_PP_no_1_fwd_complex [cytoplasm]. PSERDv_PP_no_1_fwd_complex_formation, no gene assigned.
- PAS_chr3_1127_folding [Golgi membrane] => PSERDg_PP_no_1_fwd_complex [cytoplasm]. PSERDg_PP_no_1_fwd_complex_formation, no gene assigned.
- PAS_chr3_1132_peptide [cytoplasm] => PAS_chr3_1132_peptide [mitochondrion]. Importing PAS_chr3_1132 into m, no gene assigned.
- PAS_chr3_1132_subunit [mitochondrion] => PAS_chr3_1132_subunit [cytoplasm]. export PAS_chr3_1132 subunit from m, no gene assigned.
- PAS_chr3_1133_peptide [cytoplasm] => PAS_chr3_1133_peptide [nucleus]. Importing PAS_chr3_1133 into n, no gene assigned.
- PAS_chr3_1133_subunit [nucleus] => PAS_chr3_1133_subunit [cytoplasm]. export PAS_chr3_1133 subunit from n, no gene assigned.
- H2O [cytoplasm] + PAS_chr3_1142_translocate_3 [cytoplasm] => PAS_chr3_1142 [endoplasmic reticulum] + PAS_chr3_1142_sp [endoplasmic reticulum]. PAS_chr3_1142 Signal peptidase, no gene assigned.
- PAS_chr3_1142_sp [endoplasmic reticulum] => PAS_chr3_1142_sp [cytoplasm]. PAS_chr3_1142_export sp to cytosol, no gene assigned.
- 8 Ubiquitin_for_Transfer [cytoplasm] + PAS_chr3_1142_misf_G5 [endoplasmic reticulum] => 8 Ubiquitin [cytoplasm] + PAS_chr3_1142_misf_G6 [cytoplasm]. PAS_chr3_1142_ERADM_sec_Sbh1p_Sss1p_Ssh1p_Cdc48p_Ubx2p_Ufd1p_Npl4p_complex, no gene assigned.
- PAS_chr3_1142_COP_coated [endoplasmic reticulum] => PAS_chr3_1142_COP_coated [cytoplasm]. PAS_chr3_1142_COPII_common_ERGLA_Sec12p_Sar1p_Sec23p_Sec24p_Erv29p COPII formation, no gene assigned.
- H2O [cytoplasm] + GTP [cytoplasm] + PAS_chr3_1142_COP_coated [cytoplasm] => H+ [cytoplasm] + Phosphate [cytoplasm] + GDP [cytoplasm] + PAS_chr3_1142 [Golgi]. PAS_chr3_1142_COPII_common_ERGLA_Ypt1p_Uso1p_bug1p_Bet3p_Bet5p_Trs20p_Trs23p_Trs31p_Trs33p COPII fusion, no gene assigned.
- 2 H2O [cytoplasm] + 2 GTP [cytoplasm] + PAS_chr3_1142_mature [Golgi] => 2 H+ [cytoplasm] + 2 Phosphate [cytoplasm] + 2 GDP [cytoplasm] + PAS_chr3_1142_mature_COPI_G1 [cytoplasm]. PAS chr3 1142 mature GLER COPI formation Arf1p Gea2p Rer1p Erd2p Cop1p Sec26p Sec27p Sec21p Ret2p Sec28p Ret3p, no gene assigned.
- PAS_chr3_1142_mature_COPI_G1 [cytoplasm] => PAS_chr3_1142_mature [endoplasmic reticulum]. PAS chr3 1142 mature GLER COPI uncoating and fission Rer1p Ret2p Cop1p Sec27p Sec21p Bet1p, no gene assigned.
- PAS_chr3_1142_mature [endoplasmic reticulum] => PAS_chr3_1142_folding [endoplasmic reticulum membrane]. PAS_chr3_1142_mature_GLER3_final demand, no gene assigned.
- 10 H2O [cytoplasm] + 10 ATP [cytoplasm] + PAS_chr3_1162_translocate_3 [cytoplasm] => 10 H+ [cytoplasm] + 10 Phosphate [cytoplasm] + 10 ADP [cytoplasm] + PAS_chr3_1162 [endoplasmic reticulum]. PAS_chr3_1162_Post_translation_PSTA_sec_BIP_NEFS_complex, no gene assigned.
- H2O [cytoplasm] + PAS_chr3_1162_translocate_3 [cytoplasm] => PAS_chr3_1162 [endoplasmic reticulum] + PAS_chr3_1162_sp [endoplasmic reticulum]. PAS_chr3_1162_Signal peptidase, no gene assigned.
- PAS_chr3_1162_sp [endoplasmic reticulum] => PAS_chr3_1162_sp [cytoplasm]. PAS_chr3_1162_export sp to cytosol, no gene assigned.
- 8 Ubiquitin_for_Transfer [cytoplasm] + PAS_chr3_1162_misf_G5 [endoplasmic reticulum] => 8 Ubiquitin [cytoplasm] + PAS_chr3_1162_misf_G6 [cytoplasm]. PAS_chr3_1162_Survaliancecplx formation of misfoled protein_Yos9p_Hrd1p_Hrd3p, no gene assigned.
- PAS_chr3_1162_COP_coated [endoplasmic reticulum] => PAS_chr3_1162_COP_coated [cytoplasm]. PAS_chr3_1162_COPII_common_ERGLA_Sec12p_Sar1p_Sec23p_Sec24p_Erv29p COPII formation, no gene assigned.
- H2O [cytoplasm] + GTP [cytoplasm] + PAS_chr3_1162_COP_coated [cytoplasm] => H+ [cytoplasm] + Phosphate [cytoplasm] + GDP [cytoplasm] + PAS_chr3_1162 [Golgi]. PAS_chr3_1162_COPII_common_ERGLA_Ypt1p_Uso1p_bug1p_Bet3p_Bet5p_Trs20p_Trs23p_Trs31p_Trs33p COPII fusion, no gene assigned.
- PAS_chr3_1162_mature [Golgi] => PAS_chr3_1162_folding [Golgi membrane]. PAS chr3 1162 mature transportFromGolgiToOthercompartment, no gene assigned.
- PAS_chr3_1162_folding [Golgi membrane] => G13MTg_no_1_fwd_complex [cytoplasm]. G13MTg_no_1_fwd_complex_formation, no gene assigned.
- PAS_chr3_1162_folding [Golgi membrane] => G16MTg_no_1_fwd_complex [cytoplasm]. G16MTg_no_1_fwd_complex_formation, no gene assigned.
- PAS_chr3_1162_folding [Golgi membrane] => G12MT1g_no_1_fwd_complex [cytoplasm]. G12MT1g_no_1_fwd_complex_formation, no gene assigned.
- PAS_chr3_1162_folding [Golgi membrane] => G12MT2g_no_1_fwd_complex [cytoplasm]. G12MT2g_no_1_fwd_complex_formation, no gene assigned.
- PAS_chr3_1188_peptide [cytoplasm] => PAS_chr3_1188_peptide [mitochondrion]. Importing PAS_chr3_1188 into m, no gene assigned.
- PAS_chr3_1188_subunit [mitochondrion] => PAS_chr3_1188_subunit [cytoplasm]. export PAS_chr3_1188 subunit from m, no gene assigned.
- PAS_chr3_1199_peptide [cytoplasm] => PAS_chr3_1199_peptide [mitochondrion]. Importing PAS_chr3_1199 into m, no gene assigned.
- PAS_chr3_1199_subunit [mitochondrion] => PAS_chr3_1199_subunit [cytoplasm]. export PAS_chr3_1199 subunit from m, no gene assigned.
- 14 H2O [cytoplasm] + 14 ATP [cytoplasm] + PAS_chr3_1201_translocate_3 [cytoplasm] => 14 H+ [cytoplasm] + 14 Phosphate [cytoplasm] + 14 ADP [cytoplasm] + PAS_chr3_1201 [endoplasmic reticulum]. PAS_chr3_1201_Post_translation_PSTA_sec_BIP_NEFS_complex, no gene assigned.
- H2O [cytoplasm] + PAS_chr3_1201_translocate_3 [cytoplasm] => PAS_chr3_1201 [endoplasmic reticulum] + PAS_chr3_1201_sp [endoplasmic reticulum]. PAS_chr3_1201_Signal peptidase, no gene assigned.
- PAS_chr3_1201_sp [endoplasmic reticulum] => PAS_chr3_1201_sp [cytoplasm]. PAS_chr3_1201_export sp to cytosol, no gene assigned.
- 8 Ubiquitin_for_Transfer [cytoplasm] + PAS_chr3_1201_misf_G5 [endoplasmic reticulum] => 8 Ubiquitin [cytoplasm] + PAS_chr3_1201_misf_G6 [cytoplasm]. PAS_chr3_1201_Survaliancecplx formation of misfoled protein_Yos9p_Hrd1p_Hrd3p, no gene assigned.
- PAS_chr3_1201_COP_coated [endoplasmic reticulum] => PAS_chr3_1201_COP_coated [cytoplasm]. PAS_chr3_1201_COPII_common_ERGLA_Sec12p_Sar1p_Sec23p_Sec24p_Erv29p COPII formation, no gene assigned.
- H2O [cytoplasm] + GTP [cytoplasm] + PAS_chr3_1201_COP_coated [cytoplasm] => H+ [cytoplasm] + Phosphate [cytoplasm] + GDP [cytoplasm] + PAS_chr3_1201 [Golgi]. PAS_chr3_1201_COPII_common_ERGLA_Ypt1p_Uso1p_bug1p_Bet3p_Bet5p_Trs20p_Trs23p_Trs31p_Trs33p COPII fusion, no gene assigned.
- H2O [cytoplasm] + GTP [cytoplasm] + PAS_chr3_1201_mature [Golgi] => H+ [cytoplasm] + Phosphate [cytoplasm] + GDP [cytoplasm] + PAS_chr3_1201_folding [cell envelope]. PAS chr3 1201 mature LDSV Arf1p Sec3p Sec5p Sec6p Sec8p Sec10p Sec15p Exo70p Exo84p Sec4p Chc1p Clc1p, no gene assigned.
- PAS_chr3_1201_folding [cell envelope] => HISt6_no_3_fwd_complex [cytoplasm]. HISt6_no_3_fwd_complex_formation, no gene assigned.
- PAS_chr3_1201_folding [cell envelope] => LYSt6_no_3_fwd_complex [cytoplasm]. LYSt6_no_3_fwd_complex_formation, no gene assigned.
- PAS_chr3_1201_folding [cell envelope] => TYRt6_no_3_fwd_complex [cytoplasm]. TYRt6_no_3_fwd_complex_formation, no gene assigned.
- 5 H2O [cytoplasm] + 5 ATP [cytoplasm] + PAS_chr3_1236_translocate_3 [cytoplasm] => 5 H+ [cytoplasm] + 5 Phosphate [cytoplasm] + 5 ADP [cytoplasm] + PAS_chr3_1236 [endoplasmic reticulum]. PAS_chr3_1236_Post_translation_PSTA_sec_BIP_NEFS_complex, no gene assigned.
- H2O [cytoplasm] + PAS_chr3_1236_translocate_3 [cytoplasm] => PAS_chr3_1236 [endoplasmic reticulum] + PAS_chr3_1236_sp [endoplasmic reticulum]. PAS_chr3_1236_Signal peptidase, no gene assigned.
- PAS_chr3_1236_sp [endoplasmic reticulum] => PAS_chr3_1236_sp [cytoplasm]. PAS_chr3_1236_export sp to cytosol, no gene assigned.
- 8 Ubiquitin_for_Transfer [cytoplasm] + PAS_chr3_1236_GPI_G6_misf_G5 [endoplasmic reticulum] => 8 Ubiquitin [cytoplasm] + PAS_chr3_1236_GPI_G6_misf_G6 [cytoplasm]. PAS_chr3_1236_GPI_G6_Survaliancecplx formation of misfoled protein_Yos9p_Hrd1p_Hrd3p, no gene assigned.
- PAS_chr3_1236_GPI_G6_GPI_G1_COP [endoplasmic reticulum] => PAS_chr3_1236_GPI_G6_GPI_G2_COP [cytoplasm]. PAS_chr3_1236_GPI_G6_COPII_GPI_ERGLB_Sec13p_Sec31p_Sec16p_Sed4p_Sec5p_Sec17p COPII formation, no gene assigned.
- H2O [cytoplasm] + GTP [cytoplasm] + PAS_chr3_1236_GPI_G6_GPI_G2_COP [cytoplasm] => H+ [cytoplasm] + Phosphate [cytoplasm] + GDP [cytoplasm] + PAS_chr3_1236_GPI_G6 [Golgi]. PAS_chr3_1236_GPI_G6_COPII_GPI_ERGLB_Ypt1p_Uso1p_Bet3p_Bet5p_Trs20p_Trs23p_Trs31p_Trs33p_complex COPII fusion, no gene assigned.
- H2O [cytoplasm] + GTP [cytoplasm] + PAS_chr3_1236_GPI_G6_mature [Golgi] => H+ [cytoplasm] + Phosphate [cytoplasm] + GDP [cytoplasm] + PAS_chr3_1236_folding [cell envelope]. PAS chr3 1236 GPI G6 mature LDSV Arf1p Sec3p Sec5p Sec6p Sec8p Sec10p Sec15p Exo70p Exo84p Sec4p Chc1p Clc1p, no gene assigned.
- 9 H2O [cytoplasm] + 9 ATP [cytoplasm] + PAS_chr3_1250_translocate_3 [cytoplasm] => 9 H+ [cytoplasm] + 9 Phosphate [cytoplasm] + 9 ADP [cytoplasm] + PAS_chr3_1250 [endoplasmic reticulum]. PAS_chr3_1250_Post_translation_PSTA_sec_BIP_NEFS_complex, no gene assigned.
- H2O [cytoplasm] + PAS_chr3_1250_translocate_3 [cytoplasm] => PAS_chr3_1250 [endoplasmic reticulum] + PAS_chr3_1250_sp [endoplasmic reticulum]. PAS_chr3_1250_Signal peptidase, no gene assigned.
- PAS_chr3_1250_sp [endoplasmic reticulum] => PAS_chr3_1250_sp [cytoplasm]. PAS_chr3_1250_export sp to cytosol, no gene assigned.
- 8 Ubiquitin_for_Transfer [cytoplasm] + PAS_chr3_1250_misf_G5 [endoplasmic reticulum] => 8 Ubiquitin [cytoplasm] + PAS_chr3_1250_misf_G6 [cytoplasm]. PAS_chr3_1250_ERADM_sec_Sbh1p_Sss1p_Ssh1p_Cdc48p_Ubx2p_Ufd1p_Npl4p_complex, no gene assigned.
- PAS_chr3_1250_COP_coated [endoplasmic reticulum] => PAS_chr3_1250_COP_coated [cytoplasm]. PAS_chr3_1250_COPII_common_ERGLA_Sec12p_Sar1p_Sec23p_Sec24p_Erv29p COPII formation, no gene assigned.
- H2O [cytoplasm] + GTP [cytoplasm] + PAS_chr3_1250_COP_coated [cytoplasm] => H+ [cytoplasm] + Phosphate [cytoplasm] + GDP [cytoplasm] + PAS_chr3_1250 [Golgi]. PAS_chr3_1250_COPII_common_ERGLA_Ypt1p_Uso1p_bug1p_Bet3p_Bet5p_Trs20p_Trs23p_Trs31p_Trs33p COPII fusion, no gene assigned.
- 2 H2O [cytoplasm] + 2 GTP [cytoplasm] + PAS_chr3_1250_mature [Golgi] => 2 H+ [cytoplasm] + 2 Phosphate [cytoplasm] + 2 GDP [cytoplasm] + PAS_chr3_1250_mature_COPI_G1 [cytoplasm]. PAS chr3 1250 mature GLER COPI formation Arf1p Gea2p Rer1p Erd2p Cop1p Sec26p Sec27p Sec21p Ret2p Sec28p Ret3p, no gene assigned.
- PAS_chr3_1250_mature_COPI_G1 [cytoplasm] => PAS_chr3_1250_mature [endoplasmic reticulum]. PAS chr3 1250 mature GLER COPI uncoating and fission Rer1p Ret2p Cop1p Sec27p Sec21p Bet1p, no gene assigned.
- PAS_chr3_1250_mature [endoplasmic reticulum] => PAS_chr3_1250_folding [endoplasmic reticulum membrane]. PAS_chr3_1250_mature_GLER3_final demand, no gene assigned.
- PAS_chr3_1250_folding [endoplasmic reticulum membrane] => FAE1_22_no_3_fwd_complex [cytoplasm]. FAE1_22_no_3_fwd_complex_formation, no gene assigned.
- PAS_chr3_1250_folding [endoplasmic reticulum membrane] => FAE1_24_no_3_fwd_complex [cytoplasm]. FAE1_24_no_3_fwd_complex_formation, no gene assigned.
- 20 H2O [cytoplasm] + 20 ATP [cytoplasm] + PAS_chr4_0005_translocate_3 [cytoplasm] => 20 H+ [cytoplasm] + 20 Phosphate [cytoplasm] + 20 ADP [cytoplasm] + PAS_chr4_0005 [endoplasmic reticulum]. PAS_chr4_0005_Post_translation_PSTA_sec_BIP_NEFS_complex, no gene assigned.
- H2O [cytoplasm] + PAS_chr4_0005_translocate_3 [cytoplasm] => PAS_chr4_0005 [endoplasmic reticulum] + PAS_chr4_0005_sp [endoplasmic reticulum]. PAS_chr4_0005_Signal peptidase, no gene assigned.
- PAS_chr4_0005_sp [endoplasmic reticulum] => PAS_chr4_0005_sp [cytoplasm]. PAS_chr4_0005_export sp to cytosol, no gene assigned.
- 8 Ubiquitin_for_Transfer [cytoplasm] + PAS_chr4_0005_M9_misf_G5 [endoplasmic reticulum] => 8 Ubiquitin [cytoplasm] + PAS_chr4_0005_M9_misf_G6 [cytoplasm]. PAS_chr4_0005_M9_Survaliancecplx formation of misfoled protein_Yos9p_Hrd1p_Hrd3p, no gene assigned.
- PAS_chr4_0005_M9_misf_G6 [cytoplasm] => 4 N-Acetyl-D-glucosamine 1-phosphate [cytoplasm] + 14 D-Mannose [endoplasmic reticulum] + PAS_chr4_0005_misfolding [cytoplasm]. PAS chr4 0005 M9 ERAD sec Dsk2p Rad23p Png1p Uba1p complex, no gene assigned.
- PAS_chr4_0005_M8_COP_coated [endoplasmic reticulum] => PAS_chr4_0005_M8_COP_coated [cytoplasm]. PAS_chr4_0005_M8_COPII_common_ERGLA_Sec12p_Sar1p_Sec23p_Sec24p_Erv29p COPII formation, no gene assigned.
- H2O [cytoplasm] + GTP [cytoplasm] + PAS_chr4_0005_M8_COP_coated [cytoplasm] => H+ [cytoplasm] + Phosphate [cytoplasm] + GDP [cytoplasm] + PAS_chr4_0005_M8 [Golgi]. PAS_chr4_0005_M8_COPII_common_ERGLA_Ypt1p_Uso1p_bug1p_Bet3p_Bet5p_Trs20p_Trs23p_Trs31p_Trs33p COPII fusion, no gene assigned.
- H2O [cytoplasm] + GTP [cytoplasm] + PAS_chr4_0005_M8_GNG_G4_mature [Golgi] => H+ [cytoplasm] + Phosphate [cytoplasm] + GDP [cytoplasm] + PAS_chr4_0005_folding [cell envelope]. PAS chr4 0005 M8 GNG G4 mature LDSV Arf1p Sec3p Sec5p Sec6p Sec8p Sec10p Sec15p Exo70p Exo84p Sec4p Chc1p Clc1p, no gene assigned.
- PAS_chr4_0005_folding [cell envelope] => GTHRDt2_no_1_fwd_complex [cytoplasm]. GTHRDt2_no_1_fwd_complex_formation, no gene assigned.
- 13 H2O [cytoplasm] + 13 ATP [cytoplasm] + PAS_chr4_0008_translocate_3 [cytoplasm] => 13 H+ [cytoplasm] + 13 Phosphate [cytoplasm] + 13 ADP [cytoplasm] + PAS_chr4_0008 [endoplasmic reticulum]. PAS_chr4_0008_Post_translation_PSTA_sec_BIP_NEFS_complex, no gene assigned.
- H2O [cytoplasm] + PAS_chr4_0008_translocate_3 [cytoplasm] => PAS_chr4_0008 [endoplasmic reticulum] + PAS_chr4_0008_sp [endoplasmic reticulum]. PAS_chr4_0008_Signal peptidase, no gene assigned.
- PAS_chr4_0008_sp [endoplasmic reticulum] => PAS_chr4_0008_sp [cytoplasm]. PAS_chr4_0008_export sp to cytosol, no gene assigned.
- 8 Ubiquitin_for_Transfer [cytoplasm] + PAS_chr4_0008_M9_misf_G5 [endoplasmic reticulum] => 8 Ubiquitin [cytoplasm] + PAS_chr4_0008_M9_misf_G6 [cytoplasm]. PAS_chr4_0008_M9_Survaliancecplx formation of misfoled protein_Yos9p_Hrd1p_Hrd3p, no gene assigned.
- PAS_chr4_0008_M9_misf_G6 [cytoplasm] => 2 N-Acetyl-D-glucosamine 1-phosphate [cytoplasm] + 7 D-Mannose [endoplasmic reticulum] + PAS_chr4_0008_misfolding [cytoplasm]. PAS chr4 0008 M9 ERAD sec Dsk2p Rad23p Png1p Uba1p complex, no gene assigned.
- PAS_chr4_0008_M8_COP_coated [endoplasmic reticulum] => PAS_chr4_0008_M8_COP_coated [cytoplasm]. PAS_chr4_0008_M8_COPII_common_ERGLA_Sec12p_Sar1p_Sec23p_Sec24p_Erv29p COPII formation, no gene assigned.
- H2O [cytoplasm] + GTP [cytoplasm] + PAS_chr4_0008_M8_COP_coated [cytoplasm] => H+ [cytoplasm] + Phosphate [cytoplasm] + GDP [cytoplasm] + PAS_chr4_0008_M8 [Golgi]. PAS_chr4_0008_M8_COPII_common_ERGLA_Ypt1p_Uso1p_bug1p_Bet3p_Bet5p_Trs20p_Trs23p_Trs31p_Trs33p COPII fusion, no gene assigned.
- H2O [cytoplasm] + GTP [cytoplasm] + PAS_chr4_0008_M8_GNG_G4_mature [Golgi] => H+ [cytoplasm] + Phosphate [cytoplasm] + GDP [cytoplasm] + PAS_chr4_0008_folding [cell envelope]. PAS chr4 0008 M8 GNG G4 mature LDSV Arf1p Sec3p Sec5p Sec6p Sec8p Sec10p Sec15p Exo70p Exo84p Sec4p Chc1p Clc1p, no gene assigned.
- PAS_chr4_0008_folding [cell envelope] => FE2t_no_1_fwd_complex [cytoplasm]. FE2t_no_1_fwd_complex_formation, no gene assigned.
- PAS_chr4_0011_peptide [cytoplasm] => PAS_chr4_0011_peptide [vacuolar membrane]. Importing PAS_chr4_0011 into vm, no gene assigned.
- PAS_chr4_0011_subunit [vacuolar membrane] => PAS_chr4_0011_subunit [cytoplasm]. export PAS_chr4_0011 subunit from vm, no gene assigned.
- PAS_chr4_0018_peptide [cytoplasm] => PAS_chr4_0018_peptide [mitochondrion]. Importing PAS_chr4_0018 into m, no gene assigned.
- PAS_chr4_0018_subunit [mitochondrion] => PAS_chr4_0018_subunit [cytoplasm]. export PAS_chr4_0018 subunit from m, no gene assigned.
- 14 H2O [cytoplasm] + 14 ATP [cytoplasm] + PAS_chr4_0021_translocate_3 [cytoplasm] => 14 H+ [cytoplasm] + 14 Phosphate [cytoplasm] + 14 ADP [cytoplasm] + PAS_chr4_0021 [endoplasmic reticulum]. PAS_chr4_0021_Post_translation_PSTA_sec_BIP_NEFS_complex, no gene assigned.
- H2O [cytoplasm] + PAS_chr4_0021_translocate_3 [cytoplasm] => PAS_chr4_0021 [endoplasmic reticulum] + PAS_chr4_0021_sp [endoplasmic reticulum]. PAS_chr4_0021_Signal peptidase, no gene assigned.
- PAS_chr4_0021_sp [endoplasmic reticulum] => PAS_chr4_0021_sp [cytoplasm]. PAS_chr4_0021_export sp to cytosol, no gene assigned.
- 8 Ubiquitin_for_Transfer [cytoplasm] + PAS_chr4_0021_M9_misf_G5 [endoplasmic reticulum] => 8 Ubiquitin [cytoplasm] + PAS_chr4_0021_M9_misf_G6 [cytoplasm]. PAS_chr4_0021_M9_Survaliancecplx formation of misfoled protein_Yos9p_Hrd1p_Hrd3p, no gene assigned.
- PAS_chr4_0021_M9_misf_G6 [cytoplasm] => 2 N-Acetyl-D-glucosamine 1-phosphate [cytoplasm] + 7 D-Mannose [endoplasmic reticulum] + PAS_chr4_0021_misfolding [cytoplasm]. PAS chr4 0021 M9 ERAD sec Dsk2p Rad23p Png1p Uba1p complex, no gene assigned.
- PAS_chr4_0021_M8_COP_coated [endoplasmic reticulum] => PAS_chr4_0021_M8_COP_coated [cytoplasm]. PAS_chr4_0021_M8_COPII_common_ERGLA_Sec12p_Sar1p_Sec23p_Sec24p_Erv29p COPII formation, no gene assigned.
- H2O [cytoplasm] + GTP [cytoplasm] + PAS_chr4_0021_M8_COP_coated [cytoplasm] => H+ [cytoplasm] + Phosphate [cytoplasm] + GDP [cytoplasm] + PAS_chr4_0021_M8 [Golgi]. PAS_chr4_0021_M8_COPII_common_ERGLA_Ypt1p_Uso1p_bug1p_Bet3p_Bet5p_Trs20p_Trs23p_Trs31p_Trs33p COPII fusion, no gene assigned.
- PAS_chr4_0021_M8_GNG_G4_mature [Golgi] => PAS_chr4_0021_folding [Golgi membrane]. PAS chr4 0021 M8 GNG G4 mature transportFromGolgiToOthercompartment, no gene assigned.
- PAS_chr4_0021_folding [Golgi membrane] => NDP3g_no_1_fwd_complex [cytoplasm]. NDP3g_no_1_fwd_complex_formation, no gene assigned.
- 11 H2O [cytoplasm] + 11 ATP [cytoplasm] + PAS_chr4_0052_translocate_3 [cytoplasm] => 11 H+ [cytoplasm] + 11 Phosphate [cytoplasm] + 11 ADP [cytoplasm] + PAS_chr4_0052 [endoplasmic reticulum]. PAS_chr4_0052_Post_translation_PSTA_sec_BIP_NEFS_complex, no gene assigned.
- H2O [cytoplasm] + PAS_chr4_0052_translocate_3 [cytoplasm] => PAS_chr4_0052 [endoplasmic reticulum] + PAS_chr4_0052_sp [endoplasmic reticulum]. PAS_chr4_0052_Signal peptidase, no gene assigned.
- PAS_chr4_0052_sp [endoplasmic reticulum] => PAS_chr4_0052_sp [cytoplasm]. PAS_chr4_0052_export sp to cytosol, no gene assigned.
- 8 Ubiquitin_for_Transfer [cytoplasm] + PAS_chr4_0052_M9_misf_G5 [endoplasmic reticulum] => 8 Ubiquitin [cytoplasm] + PAS_chr4_0052_M9_misf_G6 [cytoplasm]. PAS chr4 0052 M9 ERADM sec Sbh1p Sss1p Ssh1p Cdc48p Ubx2p Ufd1p Npl4p complex, no gene assigned.
- PAS_chr4_0052_M9_misf_G6 [cytoplasm] => 6 N-Acetyl-D-glucosamine 1-phosphate [cytoplasm] + 21 D-Mannose [endoplasmic reticulum] + PAS_chr4_0052_misfolding [cytoplasm]. PAS chr4 0052 M9 ERAD sec Dsk2p Rad23p Png1p Uba1p complex, no gene assigned.
- PAS_chr4_0052_M8_COP_coated [endoplasmic reticulum] => PAS_chr4_0052_M8_COP_coated [cytoplasm]. PAS_chr4_0052_M8_COPII_common_ERGLA_Sec12p_Sar1p_Sec23p_Sec24p_Erv29p COPII formation, no gene assigned.
- H2O [cytoplasm] + GTP [cytoplasm] + PAS_chr4_0052_M8_COP_coated [cytoplasm] => H+ [cytoplasm] + Phosphate [cytoplasm] + GDP [cytoplasm] + PAS_chr4_0052_M8 [Golgi]. PAS_chr4_0052_M8_COPII_common_ERGLA_Ypt1p_Uso1p_bug1p_Bet3p_Bet5p_Trs20p_Trs23p_Trs31p_Trs33p COPII fusion, no gene assigned.
- 2 H2O [cytoplasm] + 2 GTP [cytoplasm] + PAS_chr4_0052_M8_GNG_G4_mature [Golgi] => 2 H+ [cytoplasm] + 2 Phosphate [cytoplasm] + 2 GDP [cytoplasm] + PAS_chr4_0052_M8_GNG_G4_mature_COPI_G1 [cytoplasm]. PAS chr4 0052 M8 GNG G4 mature GLER COPI formation Arf1p Gea2p Rer1p Erd2p Cop1p Sec26p Sec27p Sec21p Ret2p Sec28p Ret3p, no gene assigned.
- PAS_chr4_0052_M8_GNG_G4_mature_COPI_G1 [cytoplasm] => PAS_chr4_0052_mature [endoplasmic reticulum]. PAS chr4 0052 M8 GNG G4 mature GLER COPI uncoating and fission Rer1p Ret2p Cop1p Sec27p Sec21p Bet1p, no gene assigned.
- PAS_chr4_0052_mature [endoplasmic reticulum] => PAS_chr4_0052_folding [endoplasmic reticulum membrane]. PAS_chr4_0052_M8_GNG_G4_mature_GLER3_final demand, no gene assigned.
- PAS_chr4_0052_folding [endoplasmic reticulum membrane] => DESAT18_10_no_1_fwd_complex [cytoplasm]. DESAT18_10_no_1_fwd_complex_formation, no gene assigned.
- 14 H2O [cytoplasm] + 14 ATP [cytoplasm] + PAS_chr4_0055_translocate_3 [cytoplasm] => 14 H+ [cytoplasm] + 14 Phosphate [cytoplasm] + 14 ADP [cytoplasm] + PAS_chr4_0055 [endoplasmic reticulum]. PAS_chr4_0055_Post_translation_PSTA_sec_BIP_NEFS_complex, no gene assigned.
- H2O [cytoplasm] + PAS_chr4_0055_translocate_3 [cytoplasm] => PAS_chr4_0055 [endoplasmic reticulum] + PAS_chr4_0055_sp [endoplasmic reticulum]. PAS_chr4_0055_Signal peptidase, no gene assigned.
- PAS_chr4_0055_sp [endoplasmic reticulum] => PAS_chr4_0055_sp [cytoplasm]. PAS_chr4_0055_export sp to cytosol, no gene assigned.
- 8 Ubiquitin_for_Transfer [cytoplasm] + PAS_chr4_0055_misf_G5 [endoplasmic reticulum] => 8 Ubiquitin [cytoplasm] + PAS_chr4_0055_misf_G6 [cytoplasm]. PAS_chr4_0055_Survaliancecplx formation of misfoled protein_Yos9p_Hrd1p_Hrd3p, no gene assigned.
- PAS_chr4_0055_COP_coated [endoplasmic reticulum] => PAS_chr4_0055_COP_coated [cytoplasm]. PAS_chr4_0055_COPII_common_ERGLA_Sec12p_Sar1p_Sec23p_Sec24p_Erv29p COPII formation, no gene assigned.
- H2O [cytoplasm] + GTP [cytoplasm] + PAS_chr4_0055_COP_coated [cytoplasm] => H+ [cytoplasm] + Phosphate [cytoplasm] + GDP [cytoplasm] + PAS_chr4_0055 [Golgi]. PAS_chr4_0055_COPII_common_ERGLA_Ypt1p_Uso1p_bug1p_Bet3p_Bet5p_Trs20p_Trs23p_Trs31p_Trs33p COPII fusion, no gene assigned.
- PAS_chr4_0055_mature [Golgi] => PAS_chr4_0055_folding [mitochondrion]. PAS chr4 0055 mature transportFromGolgiToOthercompartment, no gene assigned.
- PAS_chr4_0055_folding [mitochondrion] => PPPGOm_no_1_fwd_complex [cytoplasm]. PPPGOm_no_1_fwd_complex_formation, no gene assigned.
- 12 H2O [cytoplasm] + 12 ATP [cytoplasm] + PAS_chr4_0063_translocate_3 [cytoplasm] => 12 H+ [cytoplasm] + 12 Phosphate [cytoplasm] + 12 ADP [cytoplasm] + PAS_chr4_0063 [endoplasmic reticulum]. PAS_chr4_0063_Post_translation_PSTA_sec_BIP_NEFS_complex, no gene assigned.
- H2O [cytoplasm] + PAS_chr4_0063_translocate_3 [cytoplasm] => PAS_chr4_0063 [endoplasmic reticulum] + PAS_chr4_0063_sp [endoplasmic reticulum]. PAS_chr4_0063_Signal peptidase, no gene assigned.
- PAS_chr4_0063_sp [endoplasmic reticulum] => PAS_chr4_0063_sp [cytoplasm]. PAS_chr4_0063_export sp to cytosol, no gene assigned.
- 8 Ubiquitin_for_Transfer [cytoplasm] + PAS_chr4_0063_M9_misf_G5 [endoplasmic reticulum] => 8 Ubiquitin [cytoplasm] + PAS_chr4_0063_M9_misf_G6 [cytoplasm]. PAS chr4 0063 M9 ERADM sec Sbh1p Sss1p Ssh1p Cdc48p Ubx2p Ufd1p Npl4p complex, no gene assigned.
- PAS_chr4_0063_M9_misf_G6 [cytoplasm] => 2 N-Acetyl-D-glucosamine 1-phosphate [cytoplasm] + 7 D-Mannose [endoplasmic reticulum] + PAS_chr4_0063_misfolding [cytoplasm]. PAS chr4 0063 M9 ERAD sec Dsk2p Rad23p Png1p Uba1p complex, no gene assigned.
- PAS_chr4_0063_M8_COP_coated [endoplasmic reticulum] => PAS_chr4_0063_M8_COP_coated [cytoplasm]. PAS_chr4_0063_M8_COPII_common_ERGLA_Sec12p_Sar1p_Sec23p_Sec24p_Erv29p COPII formation, no gene assigned.
- H2O [cytoplasm] + GTP [cytoplasm] + PAS_chr4_0063_M8_COP_coated [cytoplasm] => H+ [cytoplasm] + Phosphate [cytoplasm] + GDP [cytoplasm] + PAS_chr4_0063_M8 [Golgi]. PAS_chr4_0063_M8_COPII_common_ERGLA_Ypt1p_Uso1p_bug1p_Bet3p_Bet5p_Trs20p_Trs23p_Trs31p_Trs33p COPII fusion, no gene assigned.
- 2 H2O [cytoplasm] + 2 GTP [cytoplasm] + PAS_chr4_0063_M8_GNG_G4_mature [Golgi] => 2 H+ [cytoplasm] + 2 Phosphate [cytoplasm] + 2 GDP [cytoplasm] + PAS_chr4_0063_M8_GNG_G4_mature_COPI_G1 [cytoplasm]. PAS chr4 0063 M8 GNG G4 mature GLER COPI formation Arf1p Gea2p Rer1p Erd2p Cop1p Sec26p Sec27p Sec21p Ret2p Sec28p Ret3p, no gene assigned.
- PAS_chr4_0063_M8_GNG_G4_mature_COPI_G1 [cytoplasm] => PAS_chr4_0063_mature [endoplasmic reticulum]. PAS chr4 0063 M8 GNG G4 mature GLER COPI uncoating and fission Rer1p Ret2p Cop1p Sec27p Sec21p Bet1p, no gene assigned.
- PAS_chr4_0063_mature [endoplasmic reticulum] => PAS_chr4_0063_folding [endoplasmic reticulum membrane]. PAS_chr4_0063_M8_GNG_G4_mature_GLER3_final demand, no gene assigned.
- PAS_chr4_0063_folding [endoplasmic reticulum membrane] => C14STR_no_2_fwd_complex [cytoplasm]. C14STR_no_2_fwd_complex_formation, no gene assigned.
- PAS_chr4_0063_folding [endoplasmic reticulum membrane] => C24STRer_no_1_fwd_complex [cytoplasm]. C24STRer_no_1_fwd_complex_formation, no gene assigned.
- PAS_chr4_0101_peptide [cytoplasm] => PAS_chr4_0101_peptide [mitochondrion]. Importing PAS_chr4_0101 into m, no gene assigned.
- PAS_chr4_0101_subunit [mitochondrion] => PAS_chr4_0101_subunit [cytoplasm]. export PAS_chr4_0101 subunit from m, no gene assigned.
- 14 H2O [cytoplasm] + 14 ATP [cytoplasm] + PAS_chr4_0111_translocate_3 [cytoplasm] => 14 H+ [cytoplasm] + 14 Phosphate [cytoplasm] + 14 ADP [cytoplasm] + PAS_chr4_0111 [endoplasmic reticulum]. PAS_chr4_0111_Post_translation_PSTA_sec_BIP_NEFS_complex, no gene assigned.
- H2O [cytoplasm] + PAS_chr4_0111_translocate_3 [cytoplasm] => PAS_chr4_0111 [endoplasmic reticulum] + PAS_chr4_0111_sp [endoplasmic reticulum]. PAS_chr4_0111_Signal peptidase, no gene assigned.
- PAS_chr4_0111_sp [endoplasmic reticulum] => PAS_chr4_0111_sp [cytoplasm]. PAS_chr4_0111_export sp to cytosol, no gene assigned.
- 8 Ubiquitin_for_Transfer [cytoplasm] + PAS_chr4_0111_M9_misf_G5 [endoplasmic reticulum] => 8 Ubiquitin [cytoplasm] + PAS_chr4_0111_M9_misf_G6 [cytoplasm]. PAS chr4 0111 M9 ERADM sec Sbh1p Sss1p Ssh1p Cdc48p Ubx2p Ufd1p Npl4p complex, no gene assigned.
- PAS_chr4_0111_M9_misf_G6 [cytoplasm] => 4 N-Acetyl-D-glucosamine 1-phosphate [cytoplasm] + 14 D-Mannose [endoplasmic reticulum] + PAS_chr4_0111_misfolding [cytoplasm]. PAS chr4 0111 M9 ERAD sec Dsk2p Rad23p Png1p Uba1p complex, no gene assigned.
- PAS_chr4_0111_M8_COP_coated [endoplasmic reticulum] => PAS_chr4_0111_M8_COP_coated [cytoplasm]. PAS_chr4_0111_M8_COPII_common_ERGLA_Sec12p_Sar1p_Sec23p_Sec24p_Erv29p COPII formation, no gene assigned.
- H2O [cytoplasm] + GTP [cytoplasm] + PAS_chr4_0111_M8_COP_coated [cytoplasm] => H+ [cytoplasm] + Phosphate [cytoplasm] + GDP [cytoplasm] + PAS_chr4_0111_M8 [Golgi]. PAS_chr4_0111_M8_COPII_common_ERGLA_Ypt1p_Uso1p_bug1p_Bet3p_Bet5p_Trs20p_Trs23p_Trs31p_Trs33p COPII fusion, no gene assigned.
- 2 H2O [cytoplasm] + 2 GTP [cytoplasm] + PAS_chr4_0111_M8_GNG_G4_mature [Golgi] => 2 H+ [cytoplasm] + 2 Phosphate [cytoplasm] + 2 GDP [cytoplasm] + PAS_chr4_0111_M8_GNG_G4_mature_COPI_G1 [cytoplasm]. PAS chr4 0111 M8 GNG G4 mature GLER COPI formation Arf1p Gea2p Rer1p Erd2p Cop1p Sec26p Sec27p Sec21p Ret2p Sec28p Ret3p, no gene assigned.
- PAS_chr4_0111_M8_GNG_G4_mature_COPI_G1 [cytoplasm] => PAS_chr4_0111_mature [endoplasmic reticulum]. PAS chr4 0111 M8 GNG G4 mature GLER COPI uncoating and fission Rer1p Ret2p Cop1p Sec27p Sec21p Bet1p, no gene assigned.
- PAS_chr4_0111_mature [endoplasmic reticulum] => PAS_chr4_0111_folding [endoplasmic reticulum membrane]. PAS_chr4_0111_M8_GNG_G4_mature_GLER3_final demand, no gene assigned.
- PAS_chr4_0111_folding [endoplasmic reticulum membrane] => METt2r_no_7_fwd_complex [cytoplasm]. METt2r_no_7_fwd_complex_formation, no gene assigned.
- PAS_chr4_0111_folding [endoplasmic reticulum membrane] => METt2r_no_7_rvs_complex [cytoplasm]. METt2r_no_7_rvs_complex_formation, no gene assigned.
- PAS_chr4_0120_peptide [cytoplasm] => PAS_chr4_0120_peptide [mitochondrion]. Importing PAS_chr4_0120 into m, no gene assigned.
- PAS_chr4_0120_subunit [mitochondrion] => PAS_chr4_0120_subunit [cytoplasm]. export PAS_chr4_0120 subunit from m, no gene assigned.
- PAS_chr4_0122_peptide [cytoplasm] => PAS_chr4_0122_peptide [mitochondrion]. Importing PAS_chr4_0122 into m, no gene assigned.
- PAS_chr4_0122_subunit [mitochondrion] => PAS_chr4_0122_subunit [cytoplasm]. export PAS_chr4_0122 subunit from m, no gene assigned.
- PAS_chr4_0138_peptide [cytoplasm] => PAS_chr4_0138_peptide [mitochondrion]. Importing PAS_chr4_0138 into m, no gene assigned.
- PAS_chr4_0138_subunit [mitochondrion] => PAS_chr4_0138_subunit [cytoplasm]. export PAS_chr4_0138 subunit from m, no gene assigned.
- PAS_chr4_0142_peptide [cytoplasm] => PAS_chr4_0142_peptide [mitochondrion]. Importing PAS_chr4_0142 into m, no gene assigned.
- PAS_chr4_0142_subunit [mitochondrion] => PAS_chr4_0142_subunit [cytoplasm]. export PAS_chr4_0142 subunit from m, no gene assigned.
- H2O [cytoplasm] + PAS_chr4_0149_translocate_3 [cytoplasm] => PAS_chr4_0149 [endoplasmic reticulum] + PAS_chr4_0149_sp [endoplasmic reticulum]. PAS_chr4_0149 Signal peptidase, no gene assigned.
- PAS_chr4_0149_sp [endoplasmic reticulum] => PAS_chr4_0149_sp [cytoplasm]. PAS_chr4_0149_export sp to cytosol, no gene assigned.
- 8 Ubiquitin_for_Transfer [cytoplasm] + PAS_chr4_0149_M9_misf_G5 [endoplasmic reticulum] => 8 Ubiquitin [cytoplasm] + PAS_chr4_0149_M9_misf_G6 [cytoplasm]. PAS chr4 0149 M9 ERADM sec Sbh1p Sss1p Ssh1p Cdc48p Ubx2p Ufd1p Npl4p complex, no gene assigned.
- PAS_chr4_0149_M9_misf_G6 [cytoplasm] => 4 N-Acetyl-D-glucosamine 1-phosphate [cytoplasm] + 14 D-Mannose [endoplasmic reticulum] + PAS_chr4_0149_misfolding [cytoplasm]. PAS chr4 0149 M9 ERAD sec Dsk2p Rad23p Png1p Uba1p complex, no gene assigned.
- PAS_chr4_0149_M8_COP_coated [endoplasmic reticulum] => PAS_chr4_0149_M8_COP_coated [cytoplasm]. PAS_chr4_0149_M8_COPII_common_ERGLA_Sec12p_Sar1p_Sec23p_Sec24p_Erv29p COPII formation, no gene assigned.
- H2O [cytoplasm] + GTP [cytoplasm] + PAS_chr4_0149_M8_COP_coated [cytoplasm] => H+ [cytoplasm] + Phosphate [cytoplasm] + GDP [cytoplasm] + PAS_chr4_0149_M8 [Golgi]. PAS_chr4_0149_M8_COPII_common_ERGLA_Ypt1p_Uso1p_bug1p_Bet3p_Bet5p_Trs20p_Trs23p_Trs31p_Trs33p COPII fusion, no gene assigned.
- 2 H2O [cytoplasm] + 2 GTP [cytoplasm] + PAS_chr4_0149_M8_GNG_G4_mature [Golgi] => 2 H+ [cytoplasm] + 2 Phosphate [cytoplasm] + 2 GDP [cytoplasm] + PAS_chr4_0149_M8_GNG_G4_mature_COPI_G1 [cytoplasm]. PAS chr4 0149 M8 GNG G4 mature GLER COPI formation Arf1p Gea2p Rer1p Erd2p Cop1p Sec26p Sec27p Sec21p Ret2p Sec28p Ret3p, no gene assigned.
- PAS_chr4_0149_M8_GNG_G4_mature_COPI_G1 [cytoplasm] => PAS_chr4_0149_mature [endoplasmic reticulum]. PAS chr4 0149 M8 GNG G4 mature GLER COPI uncoating and fission Rer1p Ret2p Cop1p Sec27p Sec21p Bet1p, no gene assigned.
- PAS_chr4_0149_mature [endoplasmic reticulum] => PAS_chr4_0149_folding [endoplasmic reticulum membrane]. PAS_chr4_0149_M8_GNG_G4_mature_GLER3_final demand, no gene assigned.
- PAS_chr4_0149_folding [endoplasmic reticulum membrane] => C22STDSx_no_4_fwd_complex [cytoplasm]. C22STDSx_no_4_fwd_complex_formation, no gene assigned.
- PAS_chr4_0149_folding [endoplasmic reticulum membrane] => LNS14DMx_no_4_fwd_complex [cytoplasm]. LNS14DMx_no_4_fwd_complex_formation, no gene assigned.
- PAS_chr4_0149_folding [endoplasmic reticulum membrane] => FCYTB5R_no_1_fwd_complex [cytoplasm]. FCYTB5R_no_1_fwd_complex_formation, no gene assigned.
- PAS_chr4_0149_folding [endoplasmic reticulum membrane] => SQLErx_no_4_fwd_complex [cytoplasm]. SQLErx_no_4_fwd_complex_formation, no gene assigned.
- PAS_chr4_0152_peptide [cytoplasm] => PAS_chr4_0152_peptide [peroxisome]. Importing PAS_chr4_0152 into p, no gene assigned.
- PAS_chr4_0152_subunit [peroxisome] => PAS_chr4_0152_subunit [cytoplasm]. export PAS_chr4_0152 subunit from p, no gene assigned.
- H2O [cytoplasm] + PAS_chr4_0153_translocate_3 [cytoplasm] => PAS_chr4_0153 [endoplasmic reticulum] + PAS_chr4_0153_sp [endoplasmic reticulum]. PAS_chr4_0153 Signal peptidase, no gene assigned.
- PAS_chr4_0153_sp [endoplasmic reticulum] => PAS_chr4_0153_sp [cytoplasm]. PAS_chr4_0153_export sp to cytosol, no gene assigned.
- 8 Ubiquitin_for_Transfer [cytoplasm] + PAS_chr4_0153_GPI_G6_M9_misf_G5 [endoplasmic reticulum] => 8 Ubiquitin [cytoplasm] + PAS_chr4_0153_GPI_G6_M9_misf_G6 [cytoplasm]. PAS_chr4_0153_GPI_G6_M9_Survaliancecplx formation of misfoled protein_Yos9p_Hrd1p_Hrd3p, no gene assigned.
- PAS_chr4_0153_GPI_G6_M9_misf_G6 [cytoplasm] => 10 N-Acetyl-D-glucosamine 1-phosphate [cytoplasm] + 35 D-Mannose [endoplasmic reticulum] + PAS_chr4_0153_misfolding [cytoplasm]. PAS chr4 0153 GPI G6 M9 ERAD sec Dsk2p Rad23p Png1p Uba1p complex, no gene assigned.
- PAS_chr4_0153_GPI_G6_M8_GPI_G1_COP [endoplasmic reticulum] => PAS_chr4_0153_GPI_G6_M8_GPI_G2_COP [cytoplasm]. PAS_chr4_0153_GPI_G6_M8_COPII_GPI_ERGLB_Sec13p_Sec31p_Sec16p_Sed4p_Sec5p_Sec17p COPII formation, no gene assigned.